Eubacterium_rectale (ChildrenGutMicrobialGEMs): Reactions with no subsystem (part 3 of 3)
Organism: an organism that the file does not name
494 reactions.

320. Spermidine-ABC transport, EC 3.6.3.31
   ATP [cytosol] + H2O [cytosol] + Spermidine [extracellular] => H+ [cytosol] + ADP [cytosol] + Phosphate [cytosol] + Spermidine [cytosol]

321. S-(5-deoxy-D-ribos-5-yl)-L-homocysteine homocysteine-lyase, EC 4.4.1.21
   S-Ribosylhomocysteine => Homocysteine + 4-5-dihydroxy-2-3-pentanedione  (cytosol)

322. NAD kinase (dTTP), EC 2.7.1.23
   NAD + TTP <=> NADP + dTDP  (cytosol)

323. sn-Glycerol ABC transport, EC 3.6.3.20
   ATP [cytosol] + H2O [cytosol] + Glycerol-3-phosphate [extracellular] => H+ [cytosol] + ADP [cytosol] + Phosphate [cytosol] + Glycerol-3-phosphate [cytosol]

324. potassium transport out via proton antiport, EC 2.A.37.-.-
   H+ [extracellular] + K+ [cytosol] <=> H+ [cytosol] + K+ [extracellular]

325. Dipeptide transport via ABC system (cgly), EC 3.6.3.23
   ATP [cytosol] + H2O [cytosol] + Cys-Gly [extracellular] => H+ [cytosol] + ADP [cytosol] + Phosphate [cytosol] + Cys-Gly [cytosol]

326. palmitoyl-UDP-glucosyltransferase (monoglucosyl)
   1,2-Diacyl-sn-glycerol dihexadecanoyl + UDP-glucose <=> UDP + Monoglucosyl-1,2 dipalmitoylglycerol  (cytosol)

327. palmitoyl-UDP-glucosyltransferase (diglucosyl)
   UDP-glucose + Monoglucosyl-1,2 dipalmitoylglycerol <=> UDP + Diglucosyl-1,2 dipalmitoylglycerol  (cytosol)

328. Lysophospholipase L2 (2-acylglycerophosphoethanolamine, n-C14:1), EC 3.1.1.5
   H2O + 2-Acyl-sn-glycero-3-phosphoethanolamine tetradec-7-enoyl => H+ + Glycerophosphoethanolamine + tetradecenoate  (cytosol)

329. FACOAL150(ISO), EC 6.2.1.3
   H+ + ATP + CoA + fa3 => PPi + AMP + fa3coa  (cytosol)

330. Undecaprenyl-diphospho-N-acetylmuramoyl-(N-acetylglucosamine)-, EC 6.3.1.2
   ATP + Undecaprenyl-diphospho-N-acetylmuramoyl--N-acetylglucosamine-L-ala-D-glu-meso-2-6-diaminopimeloyl-D-ala-D-ala + NH3 => H+ + ADP + Phosphate + Undecaprenyl-diphospho-N-acetylmuramoyl-(N-acetylglucosamine)-L-alanyl-D-glutaminyl-meso-2,6-diaminopimeloyl-D-alanyl-D-alanine  (cytosol)

331. Dipeptide transport via ABC system (ala-glu), EC 3.A.1.5.-
   ATP [cytosol] + H2O [cytosol] + ala-L-glu-L [extracellular] => H+ [cytosol] + ADP [cytosol] + Phosphate [cytosol] + ala-L-glu-L [cytosol]

332. Lysophospholipase L2 (2-acylglycerophosphoglycerol, n-C14:1), EC 3.1.1.5
   H2O + 2-Acyl-sn-glycero-3-phosphoglycerol tetradec-7-enoyl => H+ + Glycerophosphoglycerol + tetradecenoate  (cytosol)

333. 6-methyl-heptanoyl-ACP:malonyl-[acyl-carrier-protein] C-acyltransferase (decarboxylating), EC 2.3.1.0
   H+ + Malonyl-acyl-carrierprotein- + 6-methyl-heptanoyl-ACP => CO2 + ACP + 8-methyl-3-oxo-nonanoyl-ACP  (cytosol)

334. 8-methyl-3-oxo-nonanoyl-ACP:NADP+ oxidoreductase, EC 1.1.1.0
   H+ + NADPH + 8-methyl-3-oxo-nonanoyl-ACP <=> NADP + 8-methyl-3-hydroxy-nonanoyl-ACP  (cytosol)

335. Dipeptide transport via ABC system (gly-asp), EC 3.6.3.23
   ATP [cytosol] + H2O [cytosol] + gly-asp-L [extracellular] => H+ [cytosol] + ADP [cytosol] + Phosphate [cytosol] + gly-asp-L [cytosol]

336. 8-methyl-nonanoyl-ACP:malonyl-[acyl-carrier-protein] C-acyltransferase (decarboxylating), EC 2.3.1.0
   H+ + Malonyl-acyl-carrierprotein- + 8-methyl-nonanoyl-ACP => CO2 + ACP + 10-methyl-3-oxo-undecanoyl-ACP  (cytosol)

337. 10-methyl-3-oxo-undecanoyl-ACP:NADP+ oxidoreductase, EC 1.1.1.0
   H+ + NADPH + 10-methyl-3-oxo-undecanoyl-ACP <=> NADP + 10-methyl-3-hydroxy-undecanoyl-ACP  (cytosol)

338. cytochrome oxidase bo3 (ubiquinol-8: 2.5 protons)
   2.5 H+ [cytosol] + 0.5 O2 [cytosol] + Ubiquinol-8 [cytosol] => H2O [cytosol] + 2.5 H+ [extracellular] + Ubiquinone-8 [cytosol]

339. Thiosulfate-ABC transport, EC 3.6.3.25, 7.3.2.d
   ATP [cytosol] + H2O [cytosol] + H2S2O3 [extracellular] => H+ [cytosol] + ADP [cytosol] + H2S2O3 [cytosol] + Phosphate [cytosol]

340. cysteine synthase (Thiosulfate), EC 2.5.1.47
   H2S2O3 + trdrd + O-Acetyl-L-serine => Acetate + trdox + Sulfite + L-Cysteine  (cytosol)

341. 2-Acetolactate methylmutase, EC 1.1.1.86
   ALCTT <=> 2-Oxo-3-hydroxyisovalerate  (cytosol)

342. anteisopentadecanoyl-UDP-glucosyltransferase (monoglucosyl)
   UDP-glucose + 1,2-Dianteisopentadecanoyl-sn-glycerol <=> UDP + Monoglucosyl-1,2 dianteisopentadecanoylglycerol  (cytosol)

343. anteisopentadecanoyl-UDP-glucosyltransferase (diglucosyl)
   UDP-glucose + Monoglucosyl-1,2 dianteisopentadecanoylglycerol <=> UDP + Diglucosyl-1,2 dianteisopentadecanoylglycerol  (cytosol)

344. Dipeptide transport via ABC system (ala-his), EC 3.6.3.23
   ATP [cytosol] + H2O [cytosol] + Ala-His [extracellular] => H+ [cytosol] + ADP [cytosol] + Phosphate [cytosol] + Ala-His [cytosol]

345. Gly-Leu ABC transporters, EC 3.A.1.5.-
   ATP [cytosol] + H2O [cytosol] + Gly-Leu [extracellular] => ADP [cytosol] + Phosphate [cytosol] + Gly-Leu [cytosol]

346. Na+:proline symport
   Na+ [extracellular] + L-Proline [extracellular] <=> Na+ [cytosol] + L-Proline [cytosol]

347. Dipeptide transport via ABC system (ala-asp), EC 3.6.3.23
   ATP [cytosol] + H2O [cytosol] + ala-L-asp-L [extracellular] => H+ [cytosol] + ADP [cytosol] + Phosphate [cytosol] + ala-L-asp-L [cytosol]

348. FACOAL160(ISO), EC 6.2.1.3
   H+ + ATP + CoA + fa6 => PPi + AMP + fa6coa  (cytosol)

349. chromate transport out via proton antiport, EC 2.A.51.-.-
   H+ [extracellular] + chromate [cytosol] <=> H+ [cytosol] + chromate [extracellular]

350. maltohexaose transport via ABC system
   ATP [cytosol] + H2O [cytosol] + Maltohexaose [extracellular] => H+ [cytosol] + ADP [cytosol] + Phosphate [cytosol] + Maltohexaose [cytosol]

351. GGTT, EC 2.5.1.81
   Isopentenyldiphosphate + Geranylgeranyl diphosphate => PPi + pendp  (cytosol)

352. PPTT, EC 2.5.1.-
   Isopentenyldiphosphate + pendp => PPi + all-trans-Hexaprenyl diphosphate  (cytosol)

353. trans-hexaprenyltranstransferase, EC 2.5.1.-
   Isopentenyldiphosphate + all-trans-Hexaprenyl diphosphate => all-trans-Heptaprenyl diphosphate + PPi  (cytosol)

354. rxn12008, EC 2.5.1.-
   Isopentenyldiphosphate + all-trans-Heptaprenyl diphosphate => Farnesylfarnesylgeraniol + PPi  (cytosol)

355. 1,4-dihydroxy-2-naphthoate octaprenyltransferase, EC 2.5.1.74
   Farnesylfarnesylgeraniol + H+ + 1-4-Dihydroxy-2-naphthoate => PPi + CO2 + 2-Demethylmenaquinol 8  (cytosol)
   Genes: unknown gene

356. NADH dehydrogenase (demethylmenaquinone-8 & 0 protons), EC 1.6.5.2
   H+ + NADH + 2-Demethylmenaquinone 8 <=> NAD + 2-Demethylmenaquinol 8  (cytosol)

357. S-adenosylmethione:2-demthylmenaquinole methyltransferase (menaquinone 8), EC 2.1.1.163
   S-Adenosyl-L-methionine + 2-Demethylmenaquinol 8 => H+ + S-Adenosyl-homocysteine + Menaquinol 8  (cytosol)
   Genes: unknown gene

358. S-adenosyl-L-methionine:cobalt-factor-II C20-methyltransferase, EC 2.1.1.151
   S-Adenosyl-L-methionine + Cobalt-precorrin 2 <=> H+ + S-Adenosyl-homocysteine + Cobalt-precorrin 3  (cytosol)

359. nitrite Reductase (Menaquinole-8, periplasm)
   2 H+ + 3 Menaquinol 8 + Nitrite => 2 H2O + NH3 + 3 Menaquinone 8  (cytosol)
   Genes: unknown gene

360. NADH dehydrogenase (menaquinone-8 & 0 protons), EC 1.6.5.3
   H+ + NADH + Menaquinone 8 => NAD + Menaquinol 8  (cytosol)

361. L-Lactate dehydrogenase (menaquinone), EC 1.1.2.3
   L-Lactate + Menaquinone 8 => Pyruvate + Menaquinol 8  (cytosol)

362. dihydroorotic acid (menaquinone-8), EC 1.3.3.1
   S-Dihydroorotate + Menaquinone 8 => Orotate + Menaquinol 8  (cytosol)

363. hydrogen peroxide reductase (thioredoxin), EC 1.11.1.-
   trdrd + H2O2 => 2 H2O + trdox  (cytosol)

364. anteisoheptadecanoyl-UDP-glucosyltransferase (monoglucosyl)
   UDP-glucose + 1,2-Dianteisoheptadecanoyl-sn-glycerol <=> UDP + Monoglucosyl-1,2 dianteisoheptadecanoylglycerol  (cytosol)

365. anteisoheptadecanoyl-UDP-glucosyltransferase (diglucosyl)
   UDP-glucose + Monoglucosyl-1,2 dianteisoheptadecanoylglycerol <=> UDP + Diglucosyl-1,2 dianteisoheptadecanoylglycerol  (cytosol)

366. anteisoheptadecanoyl-lipoteichoic acid synthesis (n=24), linked, unsubstituted, EC 2.7.8.12
   Diglucosyl-1,2 dianteisoheptadecanoylglycerol + 24 CDPglycerol => 24 CMP + Anteisoheptadecanoyllipoteichoic acid (n=24), linked, unsubstituted  (cytosol)
   Genes: unknown gene

367. anteisoheptadecanoyl-lipoteichoic acid synthesis (n=24), unlinked, D-alanine substituted
   24 ATP + 24 D-Alanine + Anteisoheptadecanoyllipoteichoic acid (n=24), linked, unsubstituted => 24 PPi + 24 AMP + Anteisoheptadecanoyllipoteichoic acid (n=24), linked, D-alanine substituted  (cytosol)
   Genes: unknown gene

368. anteisoheptadecanoyl-lipoteichoic acid synthesis (n=24), linked, glucose substituted, EC 2.4.1.52
   24 UDP-glucose + Anteisoheptadecanoyllipoteichoic acid (n=24), linked, unsubstituted => 24 UDP + Anteisoheptadecanoyllipoteichoic acid (n=24), linked, glucose substituted  (cytosol)
   Genes: unknown gene

369. anteisoheptadecanoyl-lipoteichoic acid synthesis (n=24), linked, N-acetylglucosamine substituted, EC 2.7.8.-
   24 UDP-N-acetylglucosamine + Anteisoheptadecanoyllipoteichoic acid (n=24), linked, unsubstituted => 24 UDP + Anteisoheptadecanoyllipoteichoic acid (n=24), linked, N-acetyl-D-glucosamine  (cytosol)
   Genes: unknown gene

370. D-xylose transport in via proton symport
   H+ [extracellular] + Xylose [extracellular] <=> H+ [cytosol] + Xylose [cytosol]

371. Dipeptide transport via ABC system (ala-gln), EC 3.6.3.23
   ATP [cytosol] + H2O [cytosol] + Ala-Gln [extracellular] => H+ [cytosol] + ADP [cytosol] + Phosphate [cytosol] + Ala-Gln [cytosol]

372. PIt8, EC 2.A.58.-.-
   3 Na+ [extracellular] + Phosphate [extracellular] <=> Phosphate [cytosol] + 3 Na+ [cytosol]

373. D-Glucose-ABC transport, EC 7.5.2.-
   ATP [cytosol] + H2O [cytosol] + D-Glucose [extracellular] => H+ [cytosol] + ADP [cytosol] + Phosphate [cytosol] + D-Glucose [cytosol]

374. FACOAL170(ISO), EC 6.2.1.3
   H+ + ATP + CoA + fa11 => PPi + AMP + fa11coa  (cytosol)

375. Ammonia transport via diffusion
   NH3 [extracellular] <=> NH3 [cytosol]

376. L-Arabinose-ABC transport
   ATP [cytosol] + H2O [cytosol] + L-Arabinose [extracellular] => H+ [cytosol] + ADP [cytosol] + Phosphate [cytosol] + L-Arabinose [cytosol]

377. ADPribose ribophosphohydrolase, EC 3.6.1.-
   H2O + ADPribose => ribose-5-phosphate + AMP  (cytosol)

378. Isomaltose 6-alpha-D-glucanohydrolase, EC 3.2.1.10
   H2O + Brachiose => 2 D-Glucose  (cytosol)

379. isoheptadecanoyl-UDP-glucosyltransferase (monoglucosyl)
   UDP-glucose + 1,2-Diisoheptadecanoyl-sn-glycerol <=> UDP + Monoglucosyl-1,2 diisoheptadecanoylglycerol  (cytosol)

380. isoheptadecanoyl-UDP-glucosyltransferase (diglucosyl)
   UDP-glucose + Monoglucosyl-1,2 diisoheptadecanoylglycerol <=> UDP + Diglucosyl-1,2 diisoheptadecanoylglycerol  (cytosol)

381. isoheptadecanoyl-lipoteichoic acid synthesis (n=24), linked, unsubstituted, EC 2.7.8.12
   Diglucosyl-1,2 diisoheptadecanoylglycerol + 24 CDPglycerol => 24 CMP + Isoheptadecanoyllipoteichoic acid (n=24), linked, unsubstituted  (cytosol)
   Genes: unknown gene

382. isoheptadecanoyl-lipoteichoic acid synthesis (n=24), linked, N-acetylglucosamine substituted, EC 2.7.8.-
   24 UDP-N-acetylglucosamine + Isoheptadecanoyllipoteichoic acid (n=24), linked, unsubstituted => 24 UDP + Isoheptadecanoyllipoteichoic acid (n=24), linked, N-acetyl-D-glucosamine  (cytosol)
   Genes: unknown gene

383. isoheptadecanoyl-lipoteichoic acid synthesis (n=24), unlinked, D-alanine substituted
   24 ATP + 24 D-Alanine + Isoheptadecanoyllipoteichoic acid (n=24), linked, unsubstituted => 24 PPi + 24 AMP + Isoheptadecanoyllipoteichoic acid (n=24), linked, D-alanine substituted  (cytosol)
   Genes: unknown gene

384. isoheptadecanoyl-lipoteichoic acid synthesis (n=24), linked, glucose substituted, EC 2.4.1.52
   24 UDP-glucose + Isoheptadecanoyllipoteichoic acid (n=24), linked, unsubstituted => 24 UDP + Isoheptadecanoyllipoteichoic acid (n=24), linked, glucose substituted  (cytosol)
   Genes: unknown gene

385. Hypoxanthine ion-coupled transport
   H+ [extracellular] + HYXN [extracellular] <=> H+ [cytosol] + HYXN [cytosol]

386. ATP synthase (four protons for one ATP), EC 3.6.3.14
   ADP [cytosol] + Phosphate [cytosol] + 4 H+ [extracellular] <=> 3 H+ [cytosol] + ATP [cytosol] + H2O [cytosol]

387. ATP:Sedoheptulose 7-phosphate 1-phosphotransferase, EC 2.7.1.11
   ATP + Sedoheptulose7-phosphate <=> ADP + Sedoheptulose 1,7-bisphosphate  (cytosol)

388. isopentadecanoyl-UDP-glucosyltransferase (monoglucosyl)
   UDP-glucose + 1,2-Diisopentadecanoyl-sn-glycerol <=> UDP + Monoglucosyl-1,2 diisopentadecanoylglycerol  (cytosol)

389. isopentadecanoyl-UDP-glucosyltransferase (diglucosyl)
   Monoglucosyl-1,2 diisopentadecanoylglycerol + UDP-glucose <=> UDP + Diglucosyl-1,2 diisopentadecanoylglycerol  (cytosol)

390. L-Lactate dehydrogenase (ubiquinone), EC 1.1.2.3
   Ubiquinone-8 + L-Lactate => Pyruvate + Ubiquinol-8  (cytosol)

391. iron (II) transport via ABC system
   ATP [cytosol] + H2O [cytosol] + Fe2+ [extracellular] => H+ [cytosol] + ADP [cytosol] + Phosphate [cytosol] + Fe2+ [cytosol]

392. 4-methyl-pentanoyl-ACP:malonyl-[acyl-carrier-protein] C-acyltransferase (decarboxylating), EC 2.3.1.0
   H+ + Malonyl-acyl-carrierprotein- + 4-methyl-pentanoyl-ACP => CO2 + ACP + 6-methyl-3-oxo-heptanoyl-ACP  (cytosol)

393. 6-methyl-3-oxo-heptanoyl-ACP:NADP+ oxidoreductase, EC 1.1.1.0
   H+ + NADPH + 6-methyl-3-oxo-heptanoyl-ACP <=> NADP + 6-methyl-3-hydroxy-heptanoyl-ACP  (cytosol)

394. FACOAL140(ISO), EC 6.2.1.3
   H+ + ATP + CoA + fa1 => PPi + AMP + fa1coa  (cytosol)

395. chlorideion transport out via diffusion
   Cl- [extracellular] <=> Cl- [cytosol]
   Genes: unknown gene

396. Biotin ABC transporter
   ATP [cytosol] + H2O [cytosol] + BIOT [extracellular] => H+ [cytosol] + ADP [cytosol] + Phosphate [cytosol] + BIOT [cytosol]

397. NADH dehydrogenase (ubiquinone-8 ), EC 1.6.5.3
   H+ + NADH + Ubiquinone-8 => NAD + Ubiquinol-8  (cytosol)

398. Dipeptide transport via ABC system (gly-glu)
   ATP [cytosol] + H2O [cytosol] + gly-glu-L [extracellular] => H+ [cytosol] + ADP [cytosol] + Phosphate [cytosol] + gly-glu-L [cytosol]

399. alpha-N-arabinofuranosidase, EC 3.2.1.55
   2 H2O + Arabinan => 3 L-Arabinose  (cytosol)

400. MECDPDH
   H+ + NADH + 2-C-methyl-D-erythritol2-4-cyclodiphosphate => H2O + NAD + 1-Hydroxy-2-methyl-2-butenyl 4-diphosphate  (cytosol)

401. Zinc-ABC transport, EC 3.A.1.15.-, 7.2.2.s
   ATP [cytosol] + H2O [cytosol] + Zn2+ [extracellular] => H+ [cytosol] + ADP [cytosol] + Phosphate [cytosol] + Zn2+ [cytosol]

402. guanylate kinase (GMP:dATP), EC 2.7.4.8
   dATP + GMP <=> GDP + dADP  (cytosol)

403. melibiose transport in via symport
   H+ [extracellular] + Melibiose [extracellular] <=> H+ [cytosol] + Melibiose [cytosol]

404. FACOAL150(anteiso), EC 6.2.1.3
   H+ + ATP + CoA + fa4 => PPi + AMP + fa4coa  (cytosol)

405. 12-methyl-tridecanoyl-ACP:malonyl-[acyl-carrier-protein] C-acyltransferase (decarboxylating), EC 2.3.1.0
   H+ + Malonyl-acyl-carrierprotein- + 12-methyl-tridecanoyl-ACP => CO2 + ACP + 14-methyl-3-oxo-pentadecanoyl-ACP  (cytosol)

406. 14-methyl-3-oxo-pentadecanoyl-ACP:NADP+ oxidoreductase, EC 1.1.1.0
   H+ + NADPH + 14-methyl-3-oxo-pentadecanoyl-ACP <=> NADP + 14-methyl-3-hydroxy-pentadecanoyl-ACP  (cytosol)

407. adenylate kinase (Inorganic triphosphate), EC 2.7.4.3
   H+ + AMP + Triphosphate <=> PPi + ADP  (cytosol)

408. Potassium uptake, EC 1.A.1.-.-
   K+ [extracellular] <=> K+ [cytosol]

409. Dipeptide transport via ABC system (gly-gln), EC 3.6.3.23
   ATP [cytosol] + H2O [cytosol] + Gly-Gln [extracellular] => H+ [cytosol] + ADP [cytosol] + Phosphate [cytosol] + Gly-Gln [cytosol]

410. isotetradecanoyl-UDP-glucosyltransferase (monoglucosyl)
   UDP-glucose + 1,2-Diisotetradecanoyl-sn-glycerol <=> UDP + Monoglucosyl-1,2 diisotetradecanoylglycerol  (cytosol)

411. isotetradecanoyl-UDP-glucosyltransferase (diglucosyl)
   UDP-glucose + Monoglucosyl-1,2 diisotetradecanoylglycerol <=> UDP + Diglucosyl-1,2 diisotetradecanoylglycerol  (cytosol)

412. Dipeptide transport via ABC system (gly-asn), EC 3.A.1.5.-
   ATP [cytosol] + H2O [cytosol] + gly-asn-L [extracellular] => H+ [cytosol] + ADP [cytosol] + Phosphate [cytosol] + gly-asn-L [cytosol]

413. FACOAL170(anteiso), EC 6.2.1.3
   H+ + ATP + CoA + fa12 => PPi + fa12coa + AMP  (cytosol)

414. cadmium transport out via ABC system, EC 3.6.3.3
   ATP [cytosol] + H2O [cytosol] + Cd2+ [cytosol] => H+ [cytosol] + ADP [cytosol] + Phosphate [cytosol] + Cd2+ [extracellular]

415. Maltotriose transport via ABC system, EC 3.6.3.18
   ATP [cytosol] + H2O [cytosol] + Amylotriose [extracellular] => H+ [cytosol] + ADP [cytosol] + Phosphate [cytosol] + Amylotriose [cytosol]

416. dihydoorotic acid dehydrogenase (quinone8), EC 1.3.3.1
   Ubiquinone-8 + S-Dihydroorotate => Ubiquinol-8 + Orotate  (cytosol)

417. Mercury (Hg+2) ABC transporter
   ATP [cytosol] + H2O [cytosol] + Hg2+ [cytosol] => H+ [cytosol] + ADP [cytosol] + Phosphate [cytosol] + Hg2+ [extracellular]

418. Lysophospholipase L2 (2-acylglycerophosphotidate, n-C14:1), EC 3.1.1.5
   H2O + 2-tetradec-7-enoyl-sn-glycerol 3-phosphate => H+ + Glycerol-3-phosphate + tetradecenoate  (cytosol)

419. 10-methyl-undecanoyl-ACP:malonyl-[acyl-carrier-protein] C-acyltransferase (decarboxylating), EC 2.3.1.0
   H+ + Malonyl-acyl-carrierprotein- + 10-methyl-undecanoyl-ACP => CO2 + ACP + 12-methyl-3-oxo-tridecanoyl-ACP  (cytosol)

420. 12-methyl-3-oxo-tridecanoyl-ACP:NADP+ oxidoreductase, EC 1.1.1.0
   H+ + NADPH + 12-methyl-3-oxo-tridecanoyl-ACP <=> NADP + 12-methyl-3-hydroxy-tridecanoyl-ACP  (cytosol)

421. Undecaprenyl-diphospho-N-acetylmuramoyl-(N-acetylglucosamine)-, EC 6.3.1.2
   ATP + NH3 + Undecaprenyl-diphospho-N-acetylmuramoyl-(N-acetylglucosamine)-L-alanyl-D-glutamyl-L-lysyl-D-alanyl-D-alanine => H+ + ADP + Phosphate + Undecaprenyl-diphospho-N-acetylmuramoyl-(N-acetylglucosamine)-L-alanyl-D-glutaminyl-L-lysyl-D-alanyl-D-alanine  (cytosol)

422. Dipeptide transport via ABC system (ala-gly), EC 3.6.3.23
   ATP [cytosol] + H2O [cytosol] + L-alanylglycine [extracellular] => H+ [cytosol] + ADP [cytosol] + Phosphate [cytosol] + L-alanylglycine [cytosol]

423. D-Galactose ABC transport
   ATP [cytosol] + H2O [cytosol] + Galactose [extracellular] => H+ [cytosol] + ADP [cytosol] + Phosphate [cytosol] + Galactose [cytosol]

424. Cob(1)alamin transport via ABC system, EC 3.6.3.33
   ATP [cytosol] + H2O [cytosol] + Cbl [extracellular] => H+ [cytosol] + ADP [cytosol] + Phosphate [cytosol] + Cbl [cytosol]

425. Proton sodium antiport
   H+ [cytosol] + Na+ [extracellular] <=> Na+ [cytosol] + H+ [extracellular]

426. Dipeptide transport via ABC system (gly-met), EC 3.6.3.23
   ATP [cytosol] + H2O [cytosol] + Gly-Met [extracellular] => H+ [cytosol] + ADP [cytosol] + Phosphate [cytosol] + Gly-Met [cytosol]

427. Uracil ion-coupled transport, EC 2.A.40.-.-
   H+ [extracellular] + Uracil [extracellular] <=> H+ [cytosol] + Uracil [cytosol]

428. stearoyl-UDP-glucosyltransferase (monoglucosyl)
   UDP-glucose + 1,2-Diacyl-sn-glycerol dioctadecanoyl <=> UDP + Monoglucosyl-1,2 distearoylglycerol  (cytosol)

429. stearoyl-UDP-glucosyltransferase (diglucosyl)
   UDP-glucose + Monoglucosyl-1,2 distearoylglycerol <=> UDP + Diglucosyl-1,2 distearoylglycerol  (cytosol)

430. stearoyl-lipoteichoic acid synthesis (n=24), linked, unsubstituted, EC 2.7.8.12
   Diglucosyl-1,2 distearoylglycerol + 24 CDPglycerol => 24 CMP + Stearoyllipoteichoic acid (n=24), linked, unsubstituted  (cytosol)
   Genes: unknown gene

431. stearoyl-lipoteichoic acid synthesis (n=24), linked, glucose substituted, EC 2.4.1.52
   24 UDP-glucose + Stearoyllipoteichoic acid (n=24), linked, unsubstituted => 24 UDP + Stearoyllipoteichoic acid (n=24), linked, glucose substituted  (cytosol)
   Genes: unknown gene

432. stearoyl-lipoteichoic acid synthesis (n=24), unlinked, D-alanine substituted
   24 ATP + 24 D-Alanine + Stearoyllipoteichoic acid (n=24), linked, unsubstituted => 24 PPi + 24 AMP + Stearoyllipoteichoic acid (n=24), linked, D-alanine substituted  (cytosol)
   Genes: unknown gene

433. stearoyl-lipoteichoic acid synthesis (n=24), linked, N-acetylglucosamine substituted, EC 2.7.8.-
   24 UDP-N-acetylglucosamine + Stearoyllipoteichoic acid (n=24), linked, unsubstituted => 24 UDP + Stearoyllipoteichoic acid (n=24), linked, N-acetyl-D-glucosamine  (cytosol)
   Genes: unknown gene

434. Lead (Pb+2) ABC transporter
   ATP [cytosol] + H2O [cytosol] + Pb [cytosol] => H+ [cytosol] + ADP [cytosol] + Phosphate [cytosol] + Pb [extracellular]

435. Lactose transport out via ABC system, EC 3.6.3.18
   ATP [cytosol] + H2O [cytosol] + LACT [extracellular] => H+ [cytosol] + ADP [cytosol] + Phosphate [cytosol] + LACT [cytosol]

436. Maltose-ABC transport, EC 3.6.3.18, 3.6.3.19, 3.A.1.1.-
   ATP [cytosol] + H2O [cytosol] + Maltose [extracellular] => H+ [cytosol] + ADP [cytosol] + Phosphate [cytosol] + Maltose [cytosol]

437. Gly-Phe ABC transporters, EC 3.A.1.5.-
   ATP [cytosol] + H2O [cytosol] + Gly-Phe [extracellular] => ADP [cytosol] + Phosphate [cytosol] + Gly-Phe [cytosol]

438. Farnesyl diphosphate:Isopentenyl diphosphate farnesyl transferase, EC 2.5.1.-
   Isopentenyldiphosphate + Farnesyldiphosphate => PPi + trans,trans,cis-Geranylgeranyl diphosphate  (cytosol)

439. Urea transport via facilitate diffusion
   Urea [extracellular] <=> Urea [cytosol]
   Genes: unknown gene

440. Putrescine-ABC transport, EC 3.6.3.31
   ATP [cytosol] + H2O [cytosol] + Putrescine [extracellular] => H+ [cytosol] + ADP [cytosol] + Phosphate [cytosol] + Putrescine [cytosol]

441. Cobalamin uptake in via ABC transport, EC 3.6.3.33
   ATP [cytosol] + H2O [cytosol] + Vitamin B12r [extracellular] => H+ [cytosol] + ADP [cytosol] + Phosphate [cytosol] + Vitamin B12r [cytosol]

442. Dipeptide transport via ABC system (ala-thr), EC 3.A.1.5.-
   ATP [cytosol] + H2O [cytosol] + ala-L-Thr-L [extracellular] => H+ [cytosol] + ADP [cytosol] + ala-L-Thr-L [cytosol] + Phosphate [cytosol]

443. Dipeptide transport via ABC system (gly-pro-L), EC 3.A.1.5.-
   ATP [cytosol] + H2O [cytosol] + gly-pro-L [extracellular] => H+ [cytosol] + ADP [cytosol] + Phosphate [cytosol] + gly-pro-L [cytosol]

444. aminopeptidase
   H2O + gly-pro-L => Glycine + H+ + L-Proline  (cytosol)

445. Pyrophosphate phosphohydrolase, EC 3.6.1.1
   PPi + H2O => 2 H+ + 2 Phosphate  (cytosol)

446. Maltodextrin glucosidase (dextrin)
   5 H2O + Dextrin => 6 D-Glucose  (cytosol)

447. riboflavin transport in/out via proton symport
   H+ [extracellular] + Riboflavin [extracellular] <=> H+ [cytosol] + Riboflavin [cytosol]

448. magnesium transport via ABC system, EC 3.6.3.2
   ATP [cytosol] + H2O [cytosol] + Mg [extracellular] => H+ [cytosol] + ADP [cytosol] + Phosphate [cytosol] + Mg [cytosol]
   Genes: unknown gene

449. Fe3+-ABC transport, EC 3.6.3.30
   ATP [cytosol] + H2O [cytosol] + fe3 [extracellular] => H+ [cytosol] + ADP [cytosol] + Phosphate [cytosol] + fe3 [cytosol]
   Genes: unknown gene

450. rxn04132
   H2O + 5-Hydroxyisourate => CO2 + (R)-Allantoin  (cytosol)
   Genes: unknown gene

451. rxn04133
   H2O + 5-Hydroxyisourate <=> CO2 + Allantoin  (cytosol)
   Genes: unknown gene

452. H2Ot5
   H2O [cytosol] => H2O [extracellular]
   Genes: unknown gene

453. CO2 transport via diffusion
   CO2 [extracellular] <=> CO2 [cytosol]
   Genes: unknown gene

454. O2 transport via diffusion
   O2 [extracellular] <=> O2 [cytosol]
   Genes: unknown gene

455. L-2-amino-3-oxobutanoate decarboxylation (spontaneous)
   H+ + L-2-Amino-acetoacetate => CO2 + Aminoacetone  (cytosol)
   Genes: unknown gene

456. Ethanolamine:oxygen oxidoreductase (deaminating), EC 1.4.3.8
   NH3 + H2O2 + Glycolaldehyde => H2O + O2 + Aminoethanol  (cytosol)
   Genes: unknown gene

457. cobalt transport in/out via permease (no H+)
   Co2+ [extracellular] => Co2+ [cytosol]
   Genes: unknown gene

458. 2-octaprenylphenol hydroxylase
   O2 + 2 2-Octaprenylphenol => 2 2-Octaprenyl-6-hydroxyphenol  (cytosol)
   Genes: unknown gene

459. isochorismate:2-oxoglutarate:cyclodienyltransferase(decarboxylating,, EC 2.5.1.64
   H+ + Isochorismate + 2-Oxoglutarate => CO2 + Pyruvate + SHCHC  (cytosol)
   Genes: unknown gene

460. L-lysine reversible transport via proton symport
   H+ [extracellular] + L-Lysine [extracellular] => H+ [cytosol] + L-Lysine [cytosol]
   Genes: unknown gene

461. 4-amino-2-methyl-5-phosphomethylpyrimidine synthetase
   H2O + NAD + AIR => 4 H+ + NADH + 2 Formate + 4-Amino-5-phosphomethyl-2-methylpyrimidine  (cytosol)
   Genes: unknown gene

462. Formate-hydrogen lyase
   H+ + Formate => CO2 + H2  (cytosol)
   Genes: unknown gene

463. Octadecanoate transport via proton symport
   H+ [extracellular] + ocdca [extracellular] => H+ [cytosol] + ocdca [cytosol]
   Genes: unknown gene

464. L-Arginine,NADPH:oxygen oxidoreductase (nitric-oxide-forming), EC 1.14.13.39
   H+ + 2 H2O + NADP + 2 Citrulline + 2 NO => 2 L-Arginine + NADPH + 3 O2  (cytosol)
   Genes: unknown gene

465. Branched chain amino acid:H+ symporter (Leucine)
   H+ [extracellular] + L-Leucine [extracellular] => H+ [cytosol] + L-Leucine [cytosol]
   Genes: unknown gene

466. 2-octaprenyl-6-methoxyphenol hydroxylase
   O2 + 2-Octaprenyl-6-methoxyphenol => H2O + 2-Octaprenyl-6-methoxy-1,4-benzoquinone  (cytosol)
   Genes: unknown gene

467. (S)-3-methyl-2-oxopentanoate:NAD+ 2-oxidoreductase, EC 1.2.1.25
   CoA + NAD + 3MOP => CO2 + NADH + 2-Methylbutyryl-CoA  (cytosol)
   Genes: unknown gene

468. (S)-2-methylbutanoyl-CoA:oxygen 2,3-oxidoreductase, EC 1.3.99.2
   O2 + 2 2-Methylbutyryl-CoA => 2 H2O + 2 Tiglyl-CoA  (cytosol)

469. ARGt2
   H+ [extracellular] + L-Arginine [extracellular] => H+ [cytosol] + L-Arginine [cytosol]
   Genes: unknown gene

470. Allantoin amidohydrolase, EC 3.5.2.5
   H+ + Allantoate => H2O + Allantoin  (cytosol)
   Genes: unknown gene

471. L-tryptophan transport in via proton symport, EC 2.A.3.1.-
   H+ [extracellular] + L-Tryptophan [extracellular] => H+ [cytosol] + L-Tryptophan [cytosol]
   Genes: unknown gene

472. L-methionine transport out via proton antiport
   H+ [cytosol] + L-Methionine [extracellular] => L-Methionine [cytosol] + H+ [extracellular]
   Genes: unknown gene

473. Branched chain amino acid:H+ symporter (Isoleucine)
   H+ [extracellular] + L-Isoleucine [extracellular] => H+ [cytosol] + L-Isoleucine [cytosol]
   Genes: unknown gene

474. GTP 7,8-8,9-dihydrolase, EC 3.5.4.16
   H2O + GTP => H+ + Formate + 7,8-Dihydroneopterin 3'-triphosphate  (cytosol)
   Genes: unknown gene

475. PHEt6, EC 2.A.3.1.-
   H+ [extracellular] + L-Phenylalanine [extracellular] => H+ [cytosol] + L-Phenylalanine [cytosol]
   Genes: unknown gene

476. L-alanine transport in via proton symport
   H+ [extracellular] + L-Alanine [extracellular] => H+ [cytosol] + L-Alanine [cytosol]
   Genes: unknown gene

477. HISt2
   H+ [extracellular] + L-Histidine [extracellular] => H+ [cytosol] + L-Histidine [cytosol]
   Genes: unknown gene

478. Nitrogen:(NAD) oxidoreductase (N2O-forming), EC 1.7.99.6
   H2O + NAD + N2 => NADH + Nitrous oxide  (cytosol)
   Genes: unknown gene

479. O-Succinylbenzoyl-CoA 1,4-dihydroxy-2-naphthoate-lyase, EC 4.1.3.36
   Succinylbenzoyl-CoA => CoA + 1-4-Dihydroxy-2-naphthoate  (cytosol)
   Genes: unknown gene

480. TECA4S
   H2O + 30 UDP-glucose + 30 UDP-N-acetyl-D-galactosamine => 30 UDP + 30 UMP + tcam  (cytosol)
   Genes: unknown gene

481. EX_cys_L_e
   L-Cysteine [extracellular] => L-Cysteine [cytosol]
   Genes: unknown gene

482. TYRt6, EC 2.A.3.1.-
   H+ [extracellular] + L-Tyrosine [extracellular] => H+ [cytosol] + L-Tyrosine [cytosol]
   Genes: unknown gene

483. Glycolate oxidase
   Ubiquinone-8 + Glycolate => Ubiquinol-8 + Glyoxalate  (cytosol)
   Genes: unknown gene

484. 4-Methyl-2-oxopentanoate:NAD+ oxidoreductase, EC 1.2.1.25
   CoA + NAD + 4MOP => CO2 + NADH + Isovaleryl-CoA  (cytosol)
   Genes: unknown gene

485. calcium transport in/out via proton antiporter, EC 2.A.19.-.-
   H+ [cytosol] + Ca2+ [extracellular] => H+ [extracellular] + Ca2+ [cytosol]
   Genes: unknown gene

486. manganese transport in via proton symport, EC 2.A.55.-.-
   H+ [extracellular] + Mn2+ [extracellular] => H+ [cytosol] + Mn2+ [cytosol]
   Genes: unknown gene

487. S-Adenosyl-L-methionine hydrolase, EC 3.3.1.2
   H+ + L-Homoserine + 5-Methylthioadenosine => H2O + S-Adenosyl-L-methionine  (cytosol)
   Genes: unknown gene

488. Biotin synthase, EC 2.8.1.6
   S-Adenosyl-L-methionine + Dethiobiotin + S => H+ + L-Methionine + 5'-Deoxyadenosine + BIOT  (cytosol)

489. glycogen synthase (ADPGlc), EC 2.4.1.21
   ADPglucose + glycogen(n-1) <=> ADP + Glycogen  (cytosol)

490. cpd00155 phosphorylase, EC 2.4.1.1
   H+ + Phosphate + Glycogen <=> Glucose-1-phosphate + glycogen(n-1)  (cytosol)

491. D-Ribose ABC transport, EC 3.6.3.17
   ATP [cytosol] + H2O [cytosol] + D-Ribose [extracellular] => H+ [cytosol] + ADP [cytosol] + Phosphate [cytosol] + D-Ribose [cytosol]

492. D-ribose transport out via ABC system, EC 3.A.1.2.-
   ATP [cytosol] + H2O [cytosol] + D-Ribose [cytosol] => H+ [cytosol] + ADP [cytosol] + Phosphate [cytosol] + D-Ribose [extracellular]

493. Copper transport via ABC system
   ATP [cytosol] + H2O [cytosol] + Cu2+ [extracellular] => H+ [cytosol] + ADP [cytosol] + Phosphate [cytosol] + Cu2+ [cytosol]

494. Copper export via ATPase, EC 3.6.3.4
   ATP [cytosol] + H2O [cytosol] + Cu2+ [cytosol] <=> H+ [cytosol] + ADP [cytosol] + Phosphate [cytosol] + Cu2+ [extracellular]